Alanine, aspartate and glutamate metabolism in Acidithiobacillus ferrooxidans ATCC 23270
Subsystem of KBase model GCF_000021485.1, a genome-scale metabolic model of Acidithiobacillus ferrooxidans ATCC 23270. It holds 9 reactions and 11 genes.
The model file names no subsystems; reactions are grouped by the subsystem or pathway that their identifiers have in BiGG, VMH, KEGG or MetaCyc, so a group may be only a fragment of its pathway.

1. L-Aspartic acid:oxygen oxidoreductase (deaminating) (rxn00262_c0), EC 1.4.3.16, 1.4.3.2
   H2O + O2 + L-Aspartate → NH3 + H2O2 + Oxaloacetate  (cytosol)
   Genes: nadB [AFE_RS06535]

2. L-Aspartate:2-oxoglutarate aminotransferase (rxn00260_c0), EC 2.6.1.1
   2-Oxoglutarate + L-Aspartate ⇌ L-Glutamate + Oxaloacetate  (cytosol)
   Genes: AFE_RS09345

3. L-glutamine:D-fructose-6-phosphate isomerase (deaminating) (rxn00555_c0), EC 2.6.1.16
   L-Glutamine + D-fructose-6-phosphate ⇌ L-Glutamate + D-Glucosamine phosphate  (cytosol)
   Genes: glmS [AFE_RS14665]

4. L-Glutamate:ammonia ligase (ADP-forming) (rxn00187_c0), EC 6.3.1.2
   ATP + NH3 + L-Glutamate → ADP + Phosphate + L-Glutamine + H+  (cytosol)
   Genes: glnA [AFE_RS02200]

5. L-aspartate:L-glutamine amido-ligase (AMP-forming) (rxn00416_c0), EC 6.3.5.4
   H2O + ATP + L-Aspartate + L-Glutamine → PPi + AMP + L-Glutamate + 2 H+ + L-Asparagine  (cytosol)
   Genes: asnB [AFE_RS06345]

6. L-Glutamate:NADP+ oxidoreductase (transaminating) (rxn00085_c0), EC 1.4.1.13
   NADP + 2 L-Glutamate ⇌ NADPH + 2-Oxoglutarate + L-Glutamine + H+  (cytosol)
   Genes: AFE_RS03455 and AFE_RS00020 and gltB [AFE_RS03460]

7. L-Glutamine amidohydrolase (rxn00189_c0), EC 3.5.1.2, 3.5.1.38, 6.3.5.4
   H2O + L-Glutamine → NH3 + L-Glutamate  (cytosol)
   Genes: AFE_RS02020

8. L-Citrulline:L-aspartate ligase (AMP-forming) (rxn01434_c0), EC 6.3.4.5
   ATP + L-Aspartate + Citrulline ⇌ PPi + AMP + 2 H+ + L-Argininosuccinate  (cytosol)
   Genes: AFE_RS01920

9. 2-(Nomega-L-arginino)succinate arginine-lyase (fumarate-forming) (rxn00802_c0), EC 4.3.2.1
   L-Argininosuccinate ⇌ L-Arginine + Fumarate  (cytosol)
   Genes: argH [AFE_RS15015]

Genes: nadB, asnB, argH, glmS, glnA, AFE_RS02020, AFE_RS09345, AFE_RS01920, AFE_RS03455, AFE_RS00020, gltB